KBase model GCF_001483845.1: Glyoxylate and dicarboxylate metabolism
Organism: Campylobacter coli
5 reactions and 4 genes.
The model file names no subsystems; reactions are grouped by the subsystem or pathway that their identifiers have in BiGG, VMH, KEGG or MetaCyc, so a group may be only a fragment of its pathway.

reaction | equation | compartment | EC | gene rule | PMID
rxn00979_c0: glycolaldehyde:NAD+ oxidoreductase | H2O + NAD + Glycolaldehyde → NADH + 2 H+ + Glycolate | cytosol | 1.2.1.21 | ATE51_RS07955 | -
rxn00324_c0: Glycolate:NADP+ oxidoreductase | NADP + Glycolate → NADPH + Glyoxalate + H+ | cytosol | 1.1.1.26, 1.1.1.79 | - | -
rxn00006_c0: hydrogen-peroxide:hydrogen-peroxide oxidoreductase | 2 H2O2 → 2 H2O + O2 | cytosol | 1.11.1.21, 1.11.1.6 | ATE51_RS01960 | -
rxn00691_c0: 10-Formyltetrahydrofolate amidohydrolase | H2O + 10-Formyltetrahydrofolate → Formate + H+ + Tetrahydrofolate | cytosol | 3.5.1.10 | ATE51_RS05125 | -
rxn00371_c0: Formate:NAD+ oxidoreductase | NAD + Formate → NADH + CO2 | cytosol | 1.17.1.9, 1.2.1.2 | ATE51_RS01390 | -

Genes: ATE51_RS07955, ATE51_RS01960, ATE51_RS05125, ATE51_RS01390